One subsystem of Model Exported from COBRA Toolbox (emilpaulitz/PCM), a genome-scale metabolic model of an organism or community that the file does not name: 13 reactions and 7 genes.

- Diphosphate, Pyrophosphate + 1-(5-Phospho-D-ribosyl)-ATP → Adenosine 5-triphosphate + 6 H+, proton + 5-Phosphoribosyl 1-pyrophosphate in the chloroplast. 1-(5-phospho-D-ribosyl)-ATP:diphosphate phospho-alpha-D-ribosyl-transferase (EC 2.4.2.17), encoded by ATBla_1_1G18680.
- Adenosine 5-triphosphate + 6 H+, proton + 5-Phosphoribosyl 1-pyrophosphate → Diphosphate, Pyrophosphate + 1-(5-Phospho-D-ribosyl)-ATP in the chloroplast. 1-(5-phospho-D-ribosyl)-ATP:diphosphate phospho-alpha-D-ribosyl-transferase (reversible) (EC 2.4.2.17), encoded by ATBla_1_1G18680.
- Diphosphate, Pyrophosphate + 1-(5-Phospho-D-ribosyl)-ATP → Adenosine 5-triphosphate + 6 H+, proton + 5-Phosphoribosyl 1-pyrophosphate in the chloroplast. 1-(5-phospho-D-ribosyl)-ATP:diphosphate phospho-alpha-D-ribosyl-transferase (EC 2.4.2.17), encoded by ATBla_1_1G52210.
- Adenosine 5-triphosphate + 6 H+, proton + 5-Phosphoribosyl 1-pyrophosphate → Diphosphate, Pyrophosphate + 1-(5-Phospho-D-ribosyl)-ATP in the chloroplast. 1-(5-phospho-D-ribosyl)-ATP:diphosphate phospho-alpha-D-ribosyl-transferase (reversible) (EC 2.4.2.17), encoded by ATBla_1_1G52210.
- H2O, water + 1-(5-Phospho-D-ribosyl)-ATP → Diphosphate, Pyrophosphate + 3 H+, proton + Phosphoribosyl-AMP in the chloroplast. Phosphoribosyl-ATP pyrophosphohydrolase (EC 3.6.1.31), encoded by ATBla_1_1G38460.
- alpha-Ketoglutarate, 2-Oxoglutarate + H+, proton + L-Histidinol phosphate → Glutamate + 3-(Imidazol-4-yl)-2-oxopropyl phosphate in the chloroplast. 5-Amino-2-oxopentanoate:2-oxoglutarate aminotransferase (EC 2.6.1.9), encoded by ATBla_1_5G18720.
- Glutamate + 3-(Imidazol-4-yl)-2-oxopropyl phosphate → alpha-Ketoglutarate, 2-Oxoglutarate + H+, proton + L-Histidinol phosphate in the chloroplast. 5-Amino-2-oxopentanoate:2-oxoglutarate aminotransferase (reversible) (EC 2.6.1.9), encoded by ATBla_1_5G18720.
- H2O, water + L-Histidinol phosphate → Orthophosphate + 2 H+, proton + L-histidinol in the chloroplast. L-histidinol-phosphate phosphohydrolase (EC 3.1.3.15), no gene assigned.
- H2O, water + Phosphoribosyl-AMP → 5-(5-Phospho-D-ribosylaminoformimino)-1-(5-phosphoribosyl)-imidazole-4-carboxamide in the chloroplast. 1-(5-phospho-D-ribosyl)-AMP 1,6-hydrolase (EC 3.5.4.19), encoded by ATBla_1_1G38460.
- 5-(5-Phospho-D-ribosylaminoformimino)-1-(5-phosphoribosyl)-imidazole-4-carboxamide → N-(5'-Phospho-D-1'-ribulosylformimino)-5-amino-1-(5''-phospho-D-ribosyl)-4-imidazolecarboxamide in the chloroplast. N-(5'-phospho-D-ribosylformimino)-5-amino-1- (5''-phospho-D-ribosyl)-4-imidazolecarboxamide ketol-isomerase; (EC 5.3.1.16), no gene assigned.
- Glutamine + N-(5'-Phospho-D-1'-ribulosylformimino)-5-amino-1-(5''-phospho-D-ribosyl)-4-imidazolecarboxamide → Glutamate + 3 H+, proton + D-erythro-1-(Imidazol-4-yl)glycerol 3-phosphate + 5-amino-1-(5-phospho-D-ribosyl)imidazole-4-carboxamide in the chloroplast. 5-[(5-phospho-1-deoxy-D-ribulos-1-ylamino)methylideneamino]-1-(5-phospho-beta-D-ribosyl)imidazole-4-carboxamide D-erythro-1-(imidazol-4-yl)glycerol 3-phosphate-lyase (L-glutamine-hydrolysing; 5-amino-1-(5-phospho-beta-D-ribosyl)imidazole-4-carboxamide-forming) (EC 4.3.2.10), encoded by ATBla_1_4G33800.
- D-erythro-1-(Imidazol-4-yl)glycerol 3-phosphate → H2O, water + 3-(Imidazol-4-yl)-2-oxopropyl phosphate in the chloroplast. D-erythro-1-(Imidazol-4-yl)glycerol 3-phosphate hydro-lyase (EC 4.2.1.19), encoded by ATBla_1_3G31670.
- D-erythro-1-(Imidazol-4-yl)glycerol 3-phosphate → H2O, water + 3-(Imidazol-4-yl)-2-oxopropyl phosphate in the chloroplast. D-erythro-1-(Imidazol-4-yl)glycerol 3-phosphate hydro-lyase (EC 4.2.1.19), encoded by ATBla_1_4G21820.

Genes: ATBla_1_1G18680, ATBla_1_1G52210, ATBla_1_5G18720, ATBla_1_3G31670, ATBla_1_4G21820, ATBla_1_1G38460, ATBla_1_4G33800

Subsystem: MetaCyc:L-histidine biosynthesis